One subsystem of AGORA2 Escherichia coli KTE234, a genome-scale metabolic model of Escherichia coli KTE234, version 2.01: 11 reactions and 22 genes.

1. Alanyl Aminopeptidase (Cys-Gly), EC 3.4.11.1, 3.4.11.2, 3.4.11.23, 3.4.13.-, 3.4.13.18
   L-cysteinylglycine + H2O → L-cysteine + Glycine  (cytosol)
   Genes: A193_RS18870 or A193_RS20120 or A193_RS07845 or A193_RS15200 or A193_RS18575 or A193_RS15715 or A193_RS07190 or (A193_RS15715 or A193_RS19985)
   Rhea 28786; KEGG R00899; MetaNetX MNXR95828

2. Gamma-Glutamylcysteine Synthetase, EC 6.3.2.2
   ATP + L-cysteine + L-glutamate → ADP + gamma-L-Glutamyl-L-cysteine + H+ + phosphate  (cytosol)
   Genes: WP_000611802.1 or A193_RS06315 or WP_001130654.1
   Rhea 13288; KEGG R00894; MetaNetX MNXR100074

3. Glutathione Synthetase, EC 6.3.2.3
   ATP + gamma-L-Glutamyl-L-cysteine + Glycine → ADP + Reduced glutathione + H+ + phosphate  (cytosol)
   Genes: WP_000593273.1 or A193_RS04925
   Rhea 13560; KEGG R00497; MetaNetX MNXR100450

4. Glutathione: 15-HPETE oxidoreductase
   15(S)-HPETE(1-) + 2 Reduced glutathione ⇌ Oxidized glutathione + H2O + (15S)-15-Hydroxy-5,8,11-cis-13-trans-eicosatetraenoate  (cytosol)
   Genes: WP_001154183.1 or A193_RS11485

5. glutathione disulfide reductase, EC 1.8.1.7
   2 Reduced glutathione + NADP+ ⇌ Oxidized glutathione + H+ + NADPH  (cytosol)
   Genes: A193_RS02070 or WP_000160808.1
   MetaNetX MNXR2826

6. Glutathione Peroxidase, EC 1.11.1.9
   2 Reduced glutathione + Hydrogen peroxide → Oxidized glutathione + 2 H2O  (cytosol)
   Genes: (WP_001154183.1 or A193_RS11485) or (WP_001154183.1 or A193_RS11485)
   MetaNetX MNXR2828

7. 5-Oxoproline Amidohydrolase (ATP-Hydrolysing) (Ir), EC 3.5.2.9
   5-oxoprolinate + ATP + 2 H2O → ADP + L-glutamate + H+ + phosphate  (cytosol)
   Genes: A193_RS04970 or WP_000105566.1
   MetaNetX MNXR33124

8. (5-Glutamyl)-peptide:amino-acid 5-glutamyltransferase, EC 2.3.2.2
   L-3-Cyanoalanine + L-glutamate + H+ ⇌ gamma-Glutamyl-beta-cyanoalanine + H2O  (cytosol)
   Genes: WP_000595071.1 or A193_RS02470
   MetaNetX MNXR74185

9. (5-Glutamyl)-peptide:amino-acid 5-glutamyltransferase, EC 2.3.2.2
   L-3-Cyanoalanine + L-glutamate + 2 H+ → gamma-Glutamyl-3-aminopropiononitrile + CO2 + H2O  (cytosol)
   Genes: A193_RS02470 or WP_000595071.1
   MetaNetX MNXR79647

10. Gamma-glutamyltransferase, EC 2.3.2.2
   L-cysteinylglycine + L-glutamate → Reduced glutathione + H2O  (cytosol)
   Genes: A193_RS02470 or WP_000595071.1
   MetaNetX MNXR31648

11. trypanothione:hydroperoxide oxidoreductase
   N1,N8-Bis(glutathionyl)spermidine + Hydroperoxide ⇌ H2O + ROH + Trypanothione disulfide  (cytosol)
   Genes: WP_001068682.1

Genes: WP_000595071.1, A193_RS02470, A193_RS18870, A193_RS20120, A193_RS07845, A193_RS15200, A193_RS18575, A193_RS15715, A193_RS07190, A193_RS19985, WP_000611802.1, A193_RS06315, WP_001130654.1, WP_001154183.1, A193_RS11485, A193_RS02070, WP_000160808.1, WP_000593273.1, A193_RS04925, A193_RS04970, WP_000105566.1, WP_001068682.1

Subsystem: Glutathione metabolism